Cardiolipin Biosynthesis CL(14:0/15:1(11Z)/15:1(9Z)/24:0) (PW008814)

Organism: Saccharomyces cerevisiae S288C
Source: YMDB

Proteins:
Probable 1-acyl-sn-glycerol-3-phosphate acyltransferase (SLC1, YDL052C, P33333); Glycerol-3-phosphate O-acyltransferase 1 (GPT1, YBL011W, P32784); Glycerol-3-phosphate O-acyltransferase 2 (GPT2, YKR067W, P36148); Lysophospholipid acyltransferase (ALE1, YOR175C, Q08548); CDP-diacylglycerol--glycerol-3-phosphate 3-phosphatidyltransferase (PGS1, YCL004W, P25578); Phosphatidate cytidylyltransferase (CDS1, YBR029C, P38221); Cardiolipin synthase (CRD1, YDL142C, Q07560); Lipase 5 (TGL5, YOR081C, Q12043); Lipase 4 (TGL4, YKR089C, P36165); Phosphatidylglycerophosphatase GEP4, mitochondrial (GEP4, YHR100C, P38812); Taz1p (N1NWI7); Cld1p (N1P9W4); Mitochondrial distribution and morphology protein 35 (MDM35, YKL053C-A, O60200); Mitochondrial distribution and morphology protein 10 (MDM10, YAL010C, P18409); Maintenance of mitochondrial morphology protein 1 (MMM1, YLL006W, P41800); Mitochondrial distribution and morphology protein 34 (MDM34, YGL219C, P53083); Phosphatidate cytidylyltransferase, mitochondrial (TAM41, YGR046W, P53230); Protein UPS1, mitochondrial (UPS1, YLR193C, Q05776); Lysophosphatidic acid:oleoyl-CoA acyltransferase 1 (LOA1, YPR139C, Q06508); Mitochondrial distribution and morphology protein 12 (MDM12, YOL009C, Q92328)

Metabolites:
Coenzyme A; Glycerol 3-phosphate; Pyrophosphate; LPA(16:0/0:0); Cytidine triphosphate; Palmityl-CoA; Dihydroxyacetone phosphate; Cytidine monophosphate; NADPH; NADP; hexadec-2-enoyl-CoA; palmitoyl-CoA; hydron; water; phosphate; PA(16:0/16:1(9Z)); CL(14:0/15:1(11Z)/15:1(9Z)/24:0); 1-MLCL(0:0/16:0/16:0/16:0); 2-MLCL(16:0/16:0/16:0/0:0); CDP-DG(14:0/15:1(11Z)); CDP-DG(15:1(9Z)/24:0); PA(14:0/15:1(11Z)); PGP(16:0/16:0); PG(16:0/16:0); Glycerone phosphate

Reactions of these enzymes among the pathway's metabolites:
1. PA(14:0/15:1(11Z)) + Hydrogen Ion + Cytidine triphosphate => Pyrophosphate + CDP-DG(14:0/15:1(11Z)); enzyme: Phosphatidate cytidylyltransferase (CDS1), Phosphatidate cytidylyltransferase, mitochondrial (TAM41)
2. CDP-DG(14:0/15:1(11Z)) + Glycerol 3-phosphate => PGP(16:0/16:0) + Hydrogen Ion + Cytidine monophosphate; enzyme: CDP-diacylglycerol--glycerol-3-phosphate 3-phosphatidyltransferase (PGS1)
3. PGP(16:0/16:0) + water => phosphate + PG(16:0/16:0); enzyme: Phosphatidylglycerophosphatase GEP4, mitochondrial (GEP4)
4. PG(16:0/16:0) + CDP-DG(15:1(9Z)/24:0) => Cytidine monophosphate + Hydrogen Ion + CL(14:0/15:1(11Z)/15:1(9Z)/24:0); enzyme: Cardiolipin synthase (CRD1)
5. CL(14:0/15:1(11Z)/15:1(9Z)/24:0) => 1-MLCL(0:0/16:0/16:0/16:0); enzyme: Cld1p (N1P9W4)
6. 2-MLCL(16:0/16:0/16:0/0:0) => CL(14:0/15:1(11Z)/15:1(9Z)/24:0); enzyme: Taz1p (N1NWI7)